Organism: Homo sapiens
Category: Metabolic

## Description
A triglyceride (TG, triacylglycerol, TAG, or triacylglyceride) is an ester derived from glycerol and three fatty acids. Triglycerides are the main constituents of body fat in humans and other animals, as well as vegetable fat. They are also present in the blood to enable the bidirectional transference of adipose fat and blood glucose from the liver, and are a major component of human skin oils. (Wikipedia) De novo biosynthesis of triglycerides is also known as the phosphatidic acid pathway, and it is mainly associated with the liver and adipose tissue. All membrane-localized enzymes are coloured dark green in the image. First, dihydroxyacetone phosphate (or glycerone phosphate) from glycolysis is used by the cytosolic enzyme glycerol-3-phosphate dehydrogenase [NAD(+)] to synthesize sn-glycerol 3-phosphate. Second, the mitochondrial outer membrane enzyme glycerol-3-phosphate acyltransferase esterifies an acyl-group to the sn-1 position of sn-glycerol 3-phosphate to form 1-acyl-sn-glycerol 3-phosphate (lysophosphatidic acid or LPA). The next three steps are localized to the endoplasmic reticulum membrane. The enzyme 1-acyl-sn-glycerol-3-phosphate acyltransferase converts LPA into phosphatidic acid (1,2-diacyl-sn-glycerol 3-phosphate) by esterifying an acyl-group to the sn-2 position of the glycerol backbone. Next, magnesium-dependent phosphatidate phosphatase catalyzes the conversion of phosphatidic acid into diacylglycerol. Last, the enzyme diacylglycerol O-acyltransferase synthesizes triacylglycerol from diacylglycerol and a fatty acyl-CoA.

## Reactions and transport
1. NADH + Dihydroxyacetone phosphate + Hydrogen Ion => NAD + Glycerol 3-phosphate; catalyst: Glycerol-3-phosphate dehydrogenase [NAD(+)], cytoplasmic (GPD1)
2. Isoheneicosanoyl-CoA + Glycerol 3-phosphate => Coenzyme A + LPA(i-21:0/0:0); catalyst: Glycerol-3-phosphate acyltransferase 1, mitochondrial (GPAM)
3. Isododecanoyl-CoA + LPA(i-21:0/0:0) => Coenzyme A + PA(i-21:0/i-12:0); catalyst: 1-acyl-sn-glycerol-3-phosphate acyltransferase alpha (AGPAT1)
4. Water + PA(i-21:0/i-12:0) => DG(i-21:0/i-12:0/0:0) + Phosphate; catalyst: Phosphatidate phosphatase LPIN1 (LPIN1)
5. Isohexadecanoyl-CoA + DG(i-21:0/i-12:0/0:0) => Coenzyme A + TG(i-21:0/i-12:0/i-16:0); catalyst: Diacylglycerol O-acyltransferase 1 (DGAT1)

## Linked pathways
Glycolysis via Dihydroxyacetone phosphate

## Proteins
Glycerol-3-phosphate acyltransferase 1, mitochondrial (GPAM, Q9HCL2); Glycerol-3-phosphate dehydrogenase [NAD(+)], cytoplasmic (GPD1, P21695); 1-acyl-sn-glycerol-3-phosphate acyltransferase alpha (AGPAT1, Q99943); Diacylglycerol O-acyltransferase 1 (DGAT1, O75907); Phosphatidate phosphatase LPIN1 (LPIN1, Q14693)

## Metabolites
Coenzyme A; DG(i-21:0/i-12:0/0:0); Dihydroxyacetone phosphate; Glycerol 3-phosphate; Hydrogen Ion; Isododecanoyl-CoA; Isoheneicosanoyl-CoA; Isohexadecanoyl-CoA; LPA(i-21:0/0:0); NAD; NADH; PA(i-21:0/i-12:0); Phosphate; TG(i-21:0/i-12:0/i-16:0); Water

## References
PMID 18238778, PMID 21873652, PMID 16214399, PMID 8944226, PMID 24549054, PMID 7772607, PMID 14702039, PMID 17974005

Pathway: De Novo Triacylglycerol Biosynthesis TG(i-21:0/i-12:0/i-16:0) (SMP0041252, PW042156)